Metabolic pathways - Tepidibacter aestuarii (part 4 of 6)
KEGG pathway teb01100
Organism: Tepidibacter aestuarii (Prokaryotes > Bacteria > Clostridia > Tepidibacter)
Derived from the reference map by orthology, which does not show that the pathway is active here.

## Tyrosine biosynthesis, chorismate => HPP => tyrosine (module M00025, partly present)
3. 3-(4-Hydroxyphenyl)pyruvate <=> L-Tyrosine. L-Tyrosine + 2-Oxoglutarate <=> 3-(4-Hydroxyphenyl)pyruvate + L-Glutamate (R00734, EC 2.6.1.1, 2.6.1.9). Catalysed by aspartate aminotransferase: T8CH_0079, aspB, lysN; histidinol-phosphate aminotransferase: hisC.

## C10-C20 isoprenoid biosynthesis, bacteria (module M00364, partly present)
1. Dimethylallyl diphosphate + Isopentenyl diphosphate <=> Geranyl diphosphate. Dimethylallyl diphosphate + Isopentenyl diphosphate <=> Diphosphate + Geranyl diphosphate (R01658, EC 2.5.1.1). Catalysed by geranylgeranyl diphosphate synthase, type II: ispA (T8CH_1088).
2. Geranyl diphosphate + Isopentenyl diphosphate <=> trans,trans-Farnesyl diphosphate. Geranyl diphosphate + Isopentenyl diphosphate <=> Diphosphate + trans,trans-Farnesyl diphosphate (R02003, EC 2.5.1.10). Catalysed by geranylgeranyl diphosphate synthase, type II: ispA.
3. trans,trans-Farnesyl diphosphate + Isopentenyl diphosphate <=> Geranylgeranyl diphosphate. trans,trans-Farnesyl diphosphate + Isopentenyl diphosphate <=> Diphosphate + Geranylgeranyl diphosphate (R02061, EC 2.5.1.29). Catalysed by geranylgeranyl diphosphate synthase, type II: ispA.

## Adenine ribonucleotide biosynthesis, IMP => ADP,ATP (module M00049, partly present)
1. IMP <=> N6-(1,2-Dicarboxyethyl)-AMP. GTP + IMP + L-Aspartate <=> GDP + Orthophosphate + N6-(1,2-Dicarboxyethyl)-AMP (R01135, EC 6.3.4.4). Catalysed by adenylosuccinate synthase: purA (T8CH_3536).
2. N6-(1,2-Dicarboxyethyl)-AMP <=> AMP. N6-(1,2-Dicarboxyethyl)-AMP <=> Fumarate + AMP (R01083, EC 4.3.2.2). Catalysed by adenylosuccinate lyase: adsl.
3. AMP <=> ADP. ATP + AMP <=> 2 ADP (R00127, EC 2.7.4.3). Catalysed by adenylate kinase: adk (T8CH_3351).
4. ADP <=> ATP. Reaction R00331. No gene is listed for this step.

## Pyrimidine ribonucleotide biosynthesis, UMP => UDP/UTP,CDP/CTP (module M00052, partly present)
1. UMP <=> UDP. ATP + UMP <=> ADP + UDP (R00158, EC 2.7.4.22). Catalysed by uridylate kinase: pyrH (T8CH_2154).
2. UDP <=> UTP. Reaction R00156. No gene is listed for this step.
3. UTP <=> CTP. ATP + UTP + Ammonia <=> ADP + Orthophosphate + CTP (R00571, EC 6.3.4.2). Catalysed by CTP synthase: pyrG (T8CH_3246). Alternatively: ATP + UTP + L-Glutamine + H2O <=> ADP + Orthophosphate + CTP + L-Glutamate (R00573, EC 6.3.4.2). Catalysed by CTP synthase: pyrG.
4. CTP <=> CDP. Reaction R00570. No gene is listed for this step.

## Biotin biosynthesis, pimeloyl-ACP/CoA => biotin (module M00123, partly present)
1. Pimeloyl-[acyl-carrier protein] <=> 8-Amino-7-oxononanoate. Reaction R10124. No gene is listed for this step.
2. New starting compound: Pimeloyl-CoA <=> 8-Amino-7-oxononanoate. Reaction R03210. No gene is listed for this step.
3. 8-Amino-7-oxononanoate <=> 7,8-Diaminononanoate. S-Adenosyl-L-methionine + 8-Amino-7-oxononanoate <=> S-Adenosyl-4-methylthio-2-oxobutanoate + 7,8-Diaminononanoate (R03231, EC 2.6.1.62). Catalysed by adenosylmethionine---8-amino-7-oxononanoate aminotransferase: bioK (T8CH_2772).
4. 7,8-Diaminononanoate <=> Dethiobiotin. ATP + 7,8-Diaminononanoate + CO2 <=> ADP + Orthophosphate + Dethiobiotin (R03182, EC 6.3.3.3). Catalysed by dethiobiotin synthetase: bioD (T8CH_2773).
5. Dethiobiotin <=> Biotin. Dethiobiotin + Sulfur donor + 2 S-Adenosyl-L-methionine + 2 e- + 2 H+ <=> Biotin + 2 L-Methionine + 2 5'-Deoxyadenosine (R01078, EC 2.8.1.6). Catalysed by biotin synthase: bioB (T8CH_2774), T8CH_3074.

## Isoleucine biosynthesis, pyruvate => 2-oxobutanoate (module M00535, partly present)
1. Pyruvate <=> (R)-2-Methylmalate. Reaction R07399. No gene is listed for this step.
2. (R)-2-Methylmalate <=> 2-Methylmaleate. (R)-2-Methylmalate <=> 2-Methylmaleate + H2O (R03896, EC 4.2.1.35). Catalysed by 3-isopropylmalate/(R)-2-methylmalate dehydratase large subunit: leuC; 3-isopropylmalate/(R)-2-methylmalate dehydratase small subunit: leuD.
3. 2-Methylmaleate <=> D-erythro-3-Methylmalate. 2-Methylmaleate + H2O <=> D-erythro-3-Methylmalate (R03898, EC 4.2.1.35). Catalysed by 3-isopropylmalate/(R)-2-methylmalate dehydratase large subunit: leuC; 3-isopropylmalate/(R)-2-methylmalate dehydratase small subunit: leuD.
4. D-erythro-3-Methylmalate <=> 2-Oxobutanoate. 2-Oxobutanoate + CO2 + NADH + H+ <=> D-erythro-3-Methylmalate + NAD+ (R00994, EC 1.1.1.85). Catalysed by 3-isopropylmalate dehydrogenase: leuB.

## Glycogen biosynthesis, glucose-1P => glycogen/starch (module M00854, partly present)
1. D-Glucose 1-phosphate <=> UDP-glucose. Reaction R00289 (angB, gtaB), as in step 3 of module M00549.
2. UDP-glucose <=> Amylose. Reaction R00292. No gene is listed for this step.
3. From the substrate of step 1: D-Glucose 1-phosphate <=> ADP-glucose. ATP + D-Glucose 1-phosphate <=> Diphosphate + ADP-glucose (R00948, EC 2.7.7.27). Catalysed by glucose-1-phosphate adenylyltransferase: glgC (T8CH_2543).
4. ADP-glucose <=> Amylose. ADP-glucose + Amylose <=> ADP + Amylose (R02421, EC 2.4.1.21). Catalysed by starch synthase: glgA (T8CH_2541).
5. Amylose <=> Starch. Reaction R02110. No gene is listed for this step.

## Serine biosynthesis, glycerate-3P => serine (module M00020, partly present)
1. 3-Phospho-D-glycerate <=> 3-Phosphonooxypyruvate. 3-Phospho-D-glycerate + NAD+ <=> 3-Phosphonooxypyruvate + NADH + H+ (R01513, EC 1.1.1.95). Catalysed by D-3-phosphoglycerate dehydrogenase / 2-oxoglutarate reductase: serA (T8CH_0811).
2. 3-Phosphonooxypyruvate <=> O-Phospho-L-serine. Reaction R04173. No gene is listed for this step.
3. O-Phospho-L-serine <=> L-Serine. O-Phospho-L-serine + H2O <=> L-Serine + Orthophosphate (R00582, EC 3.1.3.3). Catalysed by phosphoserine phosphatase: T8CH_1902.

## Guanine ribonucleotide degradation, GMP => Urate (module M00959, partly present)
1. GMP <=> Guanosine. GMP + H2O <=> Guanosine + Orthophosphate (R01227, EC 3.1.3.5). Catalysed by 5'-nucleotidase: T8CH_2432.
2. Guanosine <=> Guanine. Guanosine + Orthophosphate <=> Guanine + alpha-D-Ribose 1-phosphate (R02147, EC 2.4.2.1). Catalysed by purine-nucleoside phosphorylase: punA; purine-nucleoside phosphorylase: deoD; purine-nucleoside/S-methyl-5'-thioadenosine phosphorylase / adenosine deaminase: T8CH_0982; purine/pyrimidine-nucleoside phosphorylase: ppnP.
3. Guanine <=> Xanthine. Reaction R01676. No gene is listed for this step.
4. Xanthine <=> Urate. Reaction R02103 or R02107. No gene is listed for this step.

## GDP-Man biosynthesis, Man => GDP-Man (module M01015, partly present)
1. D-Mannose <=> D-Mannose 6-phosphate. Reaction R01326. No gene is listed for this step.
2. D-Mannose 6-phosphate <=> D-Mannose 1-phosphate (R01818, EC 5.4.2.8). Catalysed by mannose-1-phosphate guanylyltransferase / phosphomannomutase: T8CH_2206.
3. D-Mannose 1-phosphate <=> GDP-mannose. GTP + D-Mannose 1-phosphate <=> Diphosphate + GDP-mannose (R00885, EC 2.7.7.13). Catalysed by mannose-1-phosphate guanylyltransferase / phosphomannomutase: T8CH_2206.

## Further reactions
- Hexanoyl-CoA <=> trans-Hex-2-enoyl-CoA. Hexanoyl-CoA + FAD <=> trans-Hex-2-enoyl-CoA + FADH2 (R04751, EC 1.3.8.1). Catalysed by butyryl-CoA dehydrogenase: acdA (T8CH_0558).
- 3-Oxohexanoyl-CoA <=> Butanoyl-CoA + Acetyl-CoA. Acetyl-CoA + Butanoyl-CoA <=> CoA + 3-Oxohexanoyl-CoA (R01177, EC 2.3.1.9). Catalysed by acetyl-CoA C-acetyltransferase: mmgA (T8CH_2395), T8CH_2509.
- Butanoyl-CoA <=> Crotonoyl-CoA. Butanoyl-CoA + FAD <=> FADH2 + Crotonoyl-CoA (R01175, EC 1.3.8.1). Catalysed by butyryl-CoA dehydrogenase: acdA.
- Crotonoyl-CoA <=> (S)-3-Hydroxybutanoyl-CoA. (S)-3-Hydroxybutanoyl-CoA <=> Crotonoyl-CoA + H2O (R03026, EC 4.2.1.150). Catalysed by short-chain-enoyl-CoA hydratase: crt (T8CH_2397).
- Acetoacetyl-CoA <=> Acetyl-CoA. 2 Acetyl-CoA <=> CoA + Acetoacetyl-CoA (R00238, EC 2.3.1.9). Catalysed by acetyl-CoA C-acetyltransferase: mmgA, T8CH_2509.
- (S)-Methylmalonyl-CoA <=> (R)-Methylmalonyl-CoA. (R)-Methylmalonyl-CoA <=> (S)-Methylmalonyl-CoA (R02765, EC 5.1.99.1). Catalysed by methylmalonyl-CoA/ethylmalonyl-CoA epimerase: yqjC (T8CH_0062).
- Acetaldehyde <=> Acetyl-CoA. Acetaldehyde + CoA + NAD+ <=> Acetyl-CoA + NADH + H+ (R00228, EC 1.2.1.10). Catalysed by acetaldehyde dehydrogenase (acetylating): adhE (T8CH_2100).
- Pyruvate <=> Phosphoenolpyruvate. ATP + Pyruvate + Orthophosphate <=> AMP + Phosphoenolpyruvate + Diphosphate (R00206, EC 2.7.9.1). Catalysed by pyruvate, orthophosphate dikinase: ppdK (T8CH_2251).
- Pyruvate <=> Oxaloacetate. ATP + Pyruvate + HCO3- <=> ADP + Orthophosphate + Oxaloacetate (R00344, EC 6.4.1.1). Catalysed by pyruvate carboxylase: pycA (T8CH_1302).
- (2S)-Ethylmalonyl-CoA <=> (2R)-Ethylmalonyl-CoA (R09979, EC 5.1.99.1). Catalysed by methylmalonyl-CoA/ethylmalonyl-CoA epimerase: yqjC.
- 2-Oxoglutarate <=> L-Glutamate. L-Glutamate + NADP+ + H2O <=> 2-Oxoglutarate + Ammonia + NADPH + H+ (R00248, EC 1.4.1.13, 1.4.1.3, 1.4.1.4). Catalysed by glutamate dehydrogenase (NAD(P)+): T8CH_1973; glutamate dehydrogenase (NADP+): gdhA (T8CH_0191), gdhA (T8CH_2622); glutamate synthase (NADPH) small chain: T8CH_0647.
- D-Erythrose 4-phosphate + Glycerone phosphate <=> Sedoheptulose 1,7-bisphosphate. Sedoheptulose 1,7-bisphosphate <=> Glycerone phosphate + D-Erythrose 4-phosphate (R01829, EC 4.1.2.13). Catalysed by fructose-bisphosphate aldolase, class II: fbaA.
- L-2-Aminoadipate <=> 2-Oxoadipate. L-2-Aminoadipate + 2-Oxoglutarate <=> 2-Oxoadipate + L-Glutamate (R01939, EC 2.6.1.39). Catalysed by 2-aminoadipate transaminase: T8CH_3525.
- alpha-D-Glucose 6-phosphate <=> beta-D-Glucose 6-phosphate (R02739, EC 5.3.1.9). Catalysed by glucose-6-phosphate isomerase: pgi.
- 2-Phosphoglycolate <=> Glycolate. 2-Phosphoglycolate + H2O <=> Glycolate + Orthophosphate (R01334, EC 3.1.3.18). Catalysed by phosphoglycolate phosphatase: ppaX (T8CH_0242), gph (T8CH_0418), T8CH_2911.
- Glycolate + Oxygen <=> Glyoxylate + Hydrogen peroxide (R00475, EC 1.1.3.15). Catalysed by glycolate dehydrogenase FAD-linked subunit: T8CH_1696.
- Glyoxylate + L-Glutamate <=> 2-Oxoglutarate + Glycine. Glycine + 2-Oxoglutarate <=> Glyoxylate + L-Glutamate (R00372, EC 2.6.1.-). Catalysed by 2-aminoadipate transaminase: T8CH_3525.
- Glyoxylate <=> Glycine. L-Alanine + Glyoxylate <=> Pyruvate + Glycine (R00369, EC 2.6.1.-). Catalysed by 2-aminoadipate transaminase: T8CH_3525.
- Uridine <=> alpha-D-Ribose 1-phosphate. Uridine + Orthophosphate <=> Uracil + alpha-D-Ribose 1-phosphate (R01876, EC 2.4.2.2, 2.4.2.3). Catalysed by pyrimidine-nucleoside phosphorylase: pdp (T8CH_1106); uridine phosphorylase: T8CH_0758; purine/pyrimidine-nucleoside phosphorylase: ppnP.
- D-Ribulose 1-phosphate <=> Glycerone phosphate. D-Ribulose 1-phosphate <=> Glycerone phosphate + Glycolaldehyde (R12696, EC 4.1.2.17). Catalysed by L-fuculose-phosphate aldolase: drdA (T8CH_3210).
- 2-Methoxy-6-all-trans-polyprenyl-1,4-benzoquinol <=> 5-Methoxy-2-methyl-3-(all-trans-polyprenyl)benzene-1,4-diol. S-Adenosyl-L-methionine + 2-Methoxy-6-all-trans-polyprenyl-1,4-benzoquinol <=> S-Adenosyl-L-homocysteine + 5-Methoxy-2-methyl-3-(all-trans-polyprenyl)benzene-1,4-diol (R09737, EC 2.1.1.201). Catalysed by demethylmenaquinone methyltransferase / 2-methoxy-6-polyprenyl-1,4-benzoquinol methylase: menG.
- N6-Acetyl-LL-2,6-diaminoheptanedioate <=> LL-2,6-Diaminoheptanedioate. N6-Acetyl-LL-2,6-diaminoheptanedioate + H2O <=> Acetate + LL-2,6-Diaminoheptanedioate (R02733, EC 3.5.1.47). Catalysed by N-acetyldiaminopimelate deacetylase: T8CH_2578.
- UDP-glucose <=> UDP-glucuronate. UDP-glucose + H2O + 2 NAD+ <=> UDP-glucuronate + 2 NADH + 2 H+ (R00286, EC 1.1.1.22). Catalysed by UDPglucose 6-dehydrogenase: ywqF (T8CH_2478).
- (3S)-3-Hydroxyadipyl-CoA <=> 3-Oxoadipyl-CoA. (3S)-3-Hydroxyadipyl-CoA + NAD+ <=> 3-Oxoadipyl-CoA + NADH + H+ (R06941, EC 1.1.1.157). Catalysed by 3-hydroxybutyryl-CoA dehydrogenase: mmgB (T8CH_2396).
- ADP <=> dADP. dADP + Thioredoxin disulfide + H2O <=> Thioredoxin + ADP (R02017, EC 1.17.4.1). Catalysed by ribonucleoside-diphosphate reductase alpha chain: nrdJ.
- GDP <=> dGDP. dGDP + Thioredoxin disulfide + H2O <=> GDP + Thioredoxin (R02019, EC 1.17.4.1). Catalysed by ribonucleoside-diphosphate reductase alpha chain: nrdJ.
- CDP <=> dCDP. dCDP + Thioredoxin disulfide + H2O <=> Thioredoxin + CDP (R02024, EC 1.17.4.1). Catalysed by ribonucleoside-diphosphate reductase alpha chain: nrdJ.
- L-Leucine <=> 4-Methyl-2-oxopentanoate. L-Leucine + 2-Oxoglutarate <=> 4-Methyl-2-oxopentanoate + L-Glutamate (R01090, EC 2.6.1.42). Catalysed by branched-chain amino acid aminotransferase: dat.
- Oxaloacetate <=> L-Aspartate. L-Aspartate + 2-Oxoglutarate <=> Oxaloacetate + L-Glutamate (R00355, EC 2.6.1.1). Catalysed by aspartate aminotransferase: T8CH_0079, aspB, lysN.
- 5-Methyl-5,6,7,8-tetrahydromethanopterin + Coenzyme M => 2-(Methylthio)ethanesulfonate. 5-Methyl-5,6,7,8-tetrahydromethanopterin + Coenzyme M + 2 Sodium cation(side 1) <=> 5,6,7,8-Tetrahydromethanopterin + 2-(Methylthio)ethanesulfonate + 2 Sodium cation(side 2) (R04347, EC 7.2.1.4). Catalysed by tetrahydromethanopterin S-methyltransferase subunit A: T8CH_1641.
- Anthraniloyl-CoA <=> 2-Methylquinolin-4-ol. Anthraniloyl-CoA + 2 Malonyl-CoA <=> 2-Methylquinolin-4-ol + 3 CO2 + 3 CoA (R12049, EC 2.3.1.-). Catalysed by acyl carrier protein: acpA (T8CH_1073), acpA (T8CH_2495).
- Indoleglycerol phosphate <=> Indole. Indoleglycerol phosphate <=> Indole + D-Glyceraldehyde 3-phosphate (R02340, EC 4.2.1.20). Catalysed by tryptophan synthase alpha chain: trpA; tryptophan synthase beta chain: trpB.
- Acetyl-CoA <=> 5-Methyl-5,6,7,8-tetrahydromethanopterin. Acetyl-CoA + 5,6,7,8-Tetrahydromethanopterin <=> CoA + 5-Methyl-5,6,7,8-tetrahydromethanopterin + CO (R09096). Catalysed by acetyl-CoA decarbonylase/synthase, CODH/ACS complex subunit delta: T8CH_0658; acetyl-CoA decarbonylase/synthase, CODH/ACS complex subunit gamma: T8CH_0659.
- Thiamin monophosphate <=> Thiamine. Thiamin monophosphate + H2O <=> Thiamine + Orthophosphate (R02135, EC 3.1.3.1, 3.1.3.100). Catalysed by alkaline phosphatase: T8CH_2728; ribosome biogenesis GTPase / thiamine phosphate phosphatase: rsgA (T8CH_1043).
- Thiamine <=> Thiamin diphosphate. ATP + Thiamine <=> AMP + Thiamin diphosphate (R00619, EC 2.7.6.2). Catalysed by thiamine pyrophosphokinase: T8CH_1045.
- L-Tryptophan <=> Tryptamine. L-Tryptophan <=> Tryptamine + CO2 (R00685, EC 4.1.1.105, 4.1.1.28). Catalysed by aromatic-L-amino-acid/L-tryptophan decarboxylase: T8CH_1960.
- 5,6-Dihydrouracil <=> 3-Ureidopropionate. 5,6-Dihydrouracil + H2O <=> 3-Ureidopropionate (R02269, EC 3.5.2.2). Catalysed by dihydropyrimidinase: hyuA (T8CH_1923).
- (R)-5,6-Dihydrothymine <=> (R)-3-Ureidoisobutyrate. (R)-5,6-Dihydrothymine + H2O <=> (R)-3-Ureidoisobutyrate (R03055, EC 3.5.2.2). Catalysed by dihydropyrimidinase: hyuA.
- L-Threonine <=> 2-Oxobutanoate. L-Threonine <=> 2-Oxobutanoate + Ammonia (R00996, EC 4.3.1.19). Catalysed by threonine dehydratase: tdcB (T8CH_2329), T8CH_2679.
- S-Ribosyl-L-homocysteine <=> L-Homocysteine. S-Ribosyl-L-homocysteine <=> (S)-4,5-Dihydroxypentane-2,3-dione + L-Homocysteine (R01291, EC 4.4.1.21). Catalysed by S-ribosylhomocysteine lyase: luxS (T8CH_0385).
- 7,8-Dihydroneopterin 3'-triphosphate <=> 6-Pyruvoyltetrahydropterin. 7,8-Dihydroneopterin 3'-triphosphate <=> 6-Pyruvoyltetrahydropterin + Triphosphate (R04286, EC 4.2.3.12). Catalysed by 6-pyruvoyltetrahydropterin/6-carboxytetrahydropterin synthase: T8CH_2923.
- L-Tyrosine <=> Tyramine. L-Tyrosine <=> Tyramine + CO2 (R00736, EC 4.1.1.28). Catalysed by aromatic-L-amino-acid/L-tryptophan decarboxylase: T8CH_1960.
- Ammonia <=> L-Glutamine. ATP + L-Glutamate + Ammonia <=> ADP + Orthophosphate + L-Glutamine (R00253, EC 6.3.1.2). Catalysed by glutamine synthetase: T8CH_1799.
- L-Arginine <=> L-Ornithine + Urea. L-Arginine + H2O <=> L-Ornithine + Urea (R00551, EC 3.5.3.1). Catalysed by arginase: argI (T8CH_0210).
- Propanoyl-CoA <=> Propenoyl-CoA. Electron-transferring flavoprotein + Propanoyl-CoA <=> Reduced electron-transferring flavoprotein + Propenoyl-CoA (R04432, EC 1.3.8.1). Catalysed by butyryl-CoA dehydrogenase: acdA.
- Reduced FMN <=> FMN. Reduced FMN + NAD+ <=> FMN + NADH + H+ (R05705, EC 1.5.1.39). Catalysed by FMN reductase [NAD(P)H]: nfrAB (T8CH_3034).
- Dimethylamine <=> 2-(Methylthio)ethanesulfonate. Dimethylamine + Coenzyme M <=> 2-(Methylthio)ethanesulfonate + Methylamine (R09999, EC 2.1.1.247, 2.1.1.249). Catalysed by dimethylamine corrinoid protein: mtbC (T8CH_2078), mtbC (T8CH_2359), mtbC (T8CH_2701).
- D-Altronate <=> 2-Dehydro-3-deoxy-D-gluconate. D-Altronate <=> 2-Dehydro-3-deoxy-D-gluconate + H2O (R01540, EC 4.2.1.7). Catalysed by altronate dehydratase small subunit: T8CH_0201; altronate dehydratase large subunit: uxaA (T8CH_0202).
- L-Serine <=> Pyruvate. L-Serine <=> Pyruvate + Ammonia (R00220, EC 4.3.1.17, 4.3.1.19). Catalysed by L-serine dehydratase: T8CH_0616, sdaAA (T8CH_2326), sdaAB (T8CH_2327); threonine dehydratase: tdcB, T8CH_2679.
- 8-Amino-7-(carboxyamino)nonanoate <=> Dethiobiotin. 8-Amino-7-(carboxyamino)nonanoate + ATP <=> Dethiobiotin + ADP + Orthophosphate (R12934, EC 6.3.3.3). Catalysed by dethiobiotin synthetase: bioD.
- Decaprenol phosphate + UDP-N-acetyl-D-glucosamine <=> GlcNAc-pyrophosphoryldecaprenol. UDP-N-acetyl-D-glucosamine + Decaprenol phosphate <=> UMP + GlcNAc-pyrophosphoryldecaprenol (R12075, EC 2.7.8.35). Catalysed by UDP-GlcNAc:undecaprenyl-phosphate/decaprenyl-phosphate GlcNAc-1-phosphate transferase: tagO (T8CH_3159).
- N-Acetylputrescine <=> N4-Acetylaminobutanal. N-Acetylputrescine + H2O + Oxygen <=> N4-Acetylaminobutanal + Ammonia + Hydrogen peroxide (R04025, EC 1.4.3.4). Catalysed by monoamine oxidase: T8CH_0713.
- 5-Hydroxy-L-tryptophan <=> Serotonin. 5-Hydroxy-L-tryptophan <=> Serotonin + CO2 (R02701, EC 4.1.1.28). Catalysed by aromatic-L-amino-acid/L-tryptophan decarboxylase: T8CH_1960.
- 3,4-Dihydroxy-L-phenylalanine <=> Dopamine. 3,4-Dihydroxy-L-phenylalanine <=> Dopamine + CO2 (R02080, EC 4.1.1.28). Catalysed by aromatic-L-amino-acid/L-tryptophan decarboxylase: T8CH_1960.
- Sulfate <=> Adenylyl sulfate. ATP + Sulfate <=> Diphosphate + Adenylyl sulfate (R00529, EC 2.7.7.4). Catalysed by sulfate adenylyltransferase subunit 1: T8CH_2744; sulfate adenylyltransferase subunit 2: T8CH_2745.
- Adenylyl sulfate <=> 3'-Phosphoadenylyl sulfate. ATP + Adenylyl sulfate <=> ADP + 3'-Phosphoadenylyl sulfate (R00509, EC 2.7.1.25). Catalysed by adenylylsulfate kinase: yisZ (T8CH_2749).
- Sulfite <=> Hydrogen sulfide. Hydrogen sulfide + 3 NADP+ + 3 H2O <=> Sulfite + 3 NADPH + 3 H+ (R00858, EC 1.8.1.2). Catalysed by anaerobic sulfite reductase subunit C: asrC (T8CH_2655); anaerobic sulfite reductase subunit A: asrA (T8CH_2657); anaerobic sulfite reductase subunit B: asrB (T8CH_2656).
- UDP-alpha-D-galactose <=> UDP-glucose. UDP-glucose <=> UDP-alpha-D-galactose (R00291, EC 5.1.3.2). Catalysed by UDP-glucose 4-epimerase: T8CH_3546.
- Adenylyl sulfate <=> Sulfite. AMP + Sulfite + FAD <=> Adenylyl sulfate + FADH2 (R08553, EC 1.8.99.2). Catalysed by adenylylsulfate reductase, subunit A: aprA (T8CH_2748); adenylylsulfate reductase, subunit B: T8CH_2747.
- 1-Acyl-sn-glycerol 3-phosphate <=> Phosphatidate. Phosphatidate + CoA <=> 1-Acyl-sn-glycerol 3-phosphate + Acyl-CoA (R02241, EC 2.3.1.51). Catalysed by 1-acyl-sn-glycerol-3-phosphate acyltransferase: T8CH_1475, T8CH_1898.
- UDP-2-acetamido-2,6-dideoxy-beta-L-arabino-hexos-4-ulose <=> UDP-2-acetamido-2,6-dideoxy-beta-L-lyxo-4-hexulose (R12553, EC 1.1.1.367). Catalysed by UDP-2-acetamido-2,6-beta-L-arabino-hexul-4-ose reductase: T8CH_2470.
- UDP-2-acetamido-2,6-dideoxy-beta-L-lyxo-4-hexulose <=> UDP-2-acetamido-2,6-dideoxy-beta-L-talose. UDP-2-acetamido-2,6-dideoxy-beta-L-lyxo-4-hexulose + NADPH + H+ <=> UDP-2-acetamido-2,6-dideoxy-beta-L-talose + NADP+ (R12552, EC 1.1.1.367). Catalysed by UDP-2-acetamido-2,6-beta-L-arabino-hexul-4-ose reductase: T8CH_2470.
- (S)-1-Pyrroline-5-carboxylate <=> L-Proline. L-Proline + NAD+ <=> (S)-1-Pyrroline-5-carboxylate + NADH + H+ (R01248, EC 1.5.1.2). Catalysed by pyrroline-5-carboxylate reductase: proC.
- 4-Aminobutanoate <=> Succinate semialdehyde. 4-Aminobutanoate + 2-Oxoglutarate <=> Succinate semialdehyde + L-Glutamate (R01648, EC 2.6.1.19). Catalysed by 4-aminobutyrate aminotransferase: T8CH_1531.
- Phosphatidate <=> CDP-diacylglycerol. CTP + Phosphatidate <=> Diphosphate + CDP-diacylglycerol (R01799, EC 2.7.7.41). Catalysed by phosphatidate cytidylyltransferase: T8CH_2150.
- L-Ornithine <=> D-Ornithine (R00672, EC 5.1.1.12). Catalysed by ornithine racemase: orr (T8CH_0879).
- L-Arogenate <=> L-Phenylalanine. L-Arogenate <=> L-Phenylalanine + H2O + CO2 (R00691, EC 4.2.1.51). Catalysed by chorismate mutase / prephenate dehydratase: T8CH_2009.
- L-Histidine <=> D-Histidine (R12313, EC 5.1.1.24). Catalysed by histidine racemase: T8CH_1255.
- 2,4-Diacetamido-2,4,6-trideoxy-D-mannopyranose <=> N,N'-Diacetyllegionaminate. 2,4-Diacetamido-2,4,6-trideoxy-D-mannopyranose + Phosphoenolpyruvate + H2O <=> N,N'-Diacetyllegionaminate + Orthophosphate (R10304, EC 2.5.1.101). Catalysed by N,N'-diacetyllegionaminate synthase: legI (T8CH_0143).
- CO <=> Acetyl-CoA. Acetyl-CoA + Tetrahydrosarcinapterin <=> CoA + 5-Methyl-H4SPT + CO (R10219). Catalysed by acetyl-CoA decarbonylase/synthase, CODH/ACS complex subunit delta: T8CH_0658; acetyl-CoA decarbonylase/synthase, CODH/ACS complex subunit gamma: T8CH_0659.
- Nitrite <=> Ammonia. Ammonia + 2 H2O + 6 Oxidized ferredoxin <=> Nitrite + 6 Reduced ferredoxin + 6 H+ (R00790, EC 1.7.7.1). Catalysed by ferredoxin-nitrite reductase: nirA (T8CH_2750).
- D-Glucose 1-phosphate <=> D-Glucose 6-phosphate (R08639, EC 5.4.2.2). Catalysed by phosphoglucomutase: pgcA.
- UDP-N-acetyl-alpha-D-glucosamine <=> UDP-N-acetyl-D-mannosamine (R00420, EC 5.1.3.14). Catalysed by UDP-N-acetylglucosamine 2-epimerase (non-hydrolysing): mnaA (T8CH_3158).
- Ubiquinone + NADH + H+ => Ubiquinol + NAD+. Ubiquinone + NADH + H+ + 4 H+ <=> Ubiquinol + NAD+ + 4 H+ (R11945, EC 7.1.1.2). Catalysed by NADH-quinone oxidoreductase subunit E: hndA (T8CH_2218); NADH-quinone oxidoreductase subunit F: hndC (T8CH_2219); NADH-quinone oxidoreductase subunit G: hndD (T8CH_2220).
- D-Ribose 5-phosphate <=> 5-Phospho-alpha-D-ribose 1-diphosphate. ATP + D-Ribose 5-phosphate <=> AMP + 5-Phospho-alpha-D-ribose 1-diphosphate (R01049, EC 2.7.6.1). Catalysed by ribose-phosphate pyrophosphokinase: prs (T8CH_3270).
- D-Ribose 5-phosphate + D-Glyceraldehyde 3-phosphate + L-Glutamine <=> Pyridoxal phosphate. D-Ribose 5-phosphate + D-Glyceraldehyde 3-phosphate + L-Glutamine <=> Pyridoxal phosphate + L-Glutamate + 3 H2O + Orthophosphate (R10089, EC 4.3.3.6). Catalysed by pyridoxal 5'-phosphate synthase pdxS subunit: pdxS (T8CH_3177); pyridoxal 5'-phosphate synthase pdxT subunit: pdxT (T8CH_3176).
- 2-Oxoadipate <=> Glutaryl-CoA. 2-Oxoadipate + CoA + NAD+ <=> Glutaryl-CoA + CO2 + NADH + H+ (R01933, EC 1.2.1.-). Catalysed by dihydrolipoyl dehydrogenase: bfmBC, T8CH_0757.
- Malonyl-[acyl-carrier protein] + Hexadecanoyl-[acp] <=> 3-Oxostearoyl-[acp]. Hexadecanoyl-[acp] + Malonyl-[acyl-carrier protein] <=> 3-Oxostearoyl-[acp] + Acyl-carrier protein + CO2 (R07762, EC 2.3.1.179). Catalysed by 3-oxoacyl-[acyl-carrier-protein] synthase II: fabF.
- 3-Oxostearoyl-[acp] <=> (3R)-3-Hydroxyoctadecanoyl-[acyl-carrier protein]. 3-Oxostearoyl-[acp] + NADPH + H+ <=> (3R)-3-Hydroxyoctadecanoyl-[acyl-carrier protein] + NADP+ (R07763, EC 1.1.1.100). Catalysed by 3-oxoacyl-[acyl-carrier protein] reductase: fabG.
- (3R)-3-Hydroxyoctadecanoyl-[acyl-carrier protein] <=> (2E)-Octadecenoyl-[acp]. (3R)-3-Hydroxyoctadecanoyl-[acyl-carrier protein] <=> (2E)-Octadecenoyl-[acp] + H2O (R07764, EC 2.3.1.-, 4.2.1.-). Catalysed by 3-hydroxyacyl-[acyl-carrier-protein] dehydratase: fabZ.
- (2E)-Octadecenoyl-[acp] <=> Octadecanoyl-[acyl-carrier protein]. (2E)-Octadecenoyl-[acp] + NADH + H+ <=> Octadecanoyl-[acyl-carrier protein] + NAD+ (R07765, EC 1.3.1.9). Catalysed by enoyl-[acyl-carrier protein] reductase II: T8CH_1070.
- Octanoic acid <=> [Lipoyl-carrier protein E2]-N6-octanoyl-L-lysine. ATP + Octanoic acid + Lipoyl-carrier protein E2 <=> [Lipoyl-carrier protein E2]-N6-octanoyl-L-lysine + AMP + Diphosphate (R12429, EC 6.3.1.20). Catalysed by lipoate---protein ligase: lplA (T8CH_2917).
- CoA <=> Acyl-carrier protein. CoA + Apo-[acyl-carrier protein] <=> Adenosine 3',5'-bisphosphate + Acyl-carrier protein (R01625, EC 2.7.8.7). Catalysed by holo-[acyl-carrier protein] synthase: acpS (T8CH_3145).
- Butanoyl-CoA <=> Acetoacetyl-CoA. Butanoyl-CoA + Acetoacetate <=> Butanoic acid + Acetoacetyl-CoA (R01365, EC 2.8.3.9). Catalysed by acetate CoA/acetoacetate CoA-transferase alpha subunit: scoA (T8CH_1476), yodS (T8CH_2405); acetate CoA/acetoacetate CoA-transferase beta subunit: yodR (T8CH_1477), yodR (T8CH_2404).
- Acetoacetyl-CoA <=> Acetoacetate. Acetoacetyl-CoA + Acetate <=> Acetoacetate + Acetyl-CoA (R01359, EC 2.8.3.8). Catalysed by acetate CoA/acetoacetate CoA-transferase alpha subunit: scoA, yodS; acetate CoA/acetoacetate CoA-transferase beta subunit: yodR.
- Acetoacetyl-CoA <=> (S)-3-Hydroxybutanoyl-CoA. (S)-3-Hydroxybutanoyl-CoA + NADP+ <=> Acetoacetyl-CoA + NADPH + H+ (R01976, EC 1.1.1.157). Catalysed by 3-hydroxybutyryl-CoA dehydrogenase: mmgB.
- 3-Oxopropanoate <=> beta-Alanine. beta-Alanine + 2-Oxoglutarate <=> 3-Oxopropanoate + L-Glutamate (R00908, EC 2.6.1.19). Catalysed by 4-aminobutyrate aminotransferase: T8CH_1531.
- Propanoyl-CoA <=> Propanoyl phosphate. Propanoyl-CoA + Orthophosphate <=> Propanoyl phosphate + CoA (R00921, EC 2.3.1.8). Catalysed by putative phosphotransacetylase: pduL.
- L-Glutamate <=> L-Glutamine. L-Glutamine + H2O <=> L-Glutamate + Ammonia (R00256, EC 3.5.1.2, 6.3.5.5). Catalysed by glutaminase: glsB (T8CH_0553); carbamoyl-phosphate synthase large subunit: pyrAB; carbamoyl-phosphate synthase small subunit: pyrAA.
- L-Glutamate <=> D-Glutamate (R00260, EC 5.1.1.3). Catalysed by glutamate racemase: murI (T8CH_0786).
- 2-Oxoglutarate <=> L-Glutamate. 2 L-Glutamate + NADP+ <=> L-Glutamine + 2-Oxoglutarate + NADPH + H+ (R00114, EC 1.4.1.13). Catalysed by glutamate synthase (NADPH) small chain: T8CH_0647.
- 2-Oxoglutarate <=> L-Glutamate. L-Glutamate + NAD+ + H2O <=> 2-Oxoglutarate + Ammonia + NADH + H+ (R00243, EC 1.4.1.3). Catalysed by glutamate dehydrogenase (NAD(P)+): T8CH_1973.
- (4R)-4-Hydroxy-2-oxoglutarate <=> L-erythro-4-Hydroxyglutamate. L-erythro-4-Hydroxyglutamate + 2-Oxoglutarate <=> (4R)-4-Hydroxy-2-oxoglutarate + L-Glutamate (R05052, EC 2.6.1.1). Catalysed by aspartate aminotransferase: T8CH_0079, aspB, lysN.
- Glyoxylate <=> Glycolate. Glycolate + Acceptor <=> Glyoxylate + Reduced acceptor (R00476, EC 1.1.99.14). Catalysed by glycolate dehydrogenase FAD-linked subunit: T8CH_1696.
- Pyridoxine <=> Pyridoxine phosphate. Pyridoxine + Orthophosphate <=> Pyridoxine phosphate + H2O (R01911, EC 3.1.3.74). Catalysed by sugar-phosphatase / pyridoxal phosphatase: T8CH_1563.
- Glycine <=> L-Threonine. L-Threonine <=> Glycine + Acetaldehyde (R00751, EC 4.1.2.48). Catalysed by threonine aldolase: T8CH_0882.
- Ammonia <=> Hydroxylamine. Ammonia + NAD+ + H2O <=> Hydroxylamine + NADH + H+ (R00143, EC 1.7.99.1). Catalysed by hydroxylamine reductase: hcp (T8CH_0673), hcp (T8CH_1261), hcp (T8CH_1460), hcp (T8CH_1933).
- Ammonia <=> Carbamoyl phosphate. ATP + Ammonia + HCO3- <=> ADP + Carbamoyl phosphate + H2O (R00150, EC 2.7.2.2). Catalysed by carbamate kinase: yqeA (T8CH_0037), yqeA (T8CH_0370).
- Acetate <=> Acetyl-CoA. ATP + Acetate + CoA <=> ADP + Acetyl-CoA + Orthophosphate (R00229, EC 6.2.1.13). Catalysed by acetate---CoA ligase (ADP-forming): T8CH_1974.
- (S)-Lactate <=> (R)-Lactate (R01450, EC 5.1.2.1). Catalysed by lactate racemase: larA (T8CH_1820), larA (T8CH_P0002).
- Pyruvate <=> Acetyl-CoA. Acetyl-CoA + Formate <=> CoA + Pyruvate (R00212, EC 2.3.1.54). Catalysed by formate C-acetyltransferase: pflB (T8CH_0681), pflB (T8CH_2697).
- Pyruvate <=> (S)-Lactate. (S)-Lactate + NAD+ <=> Pyruvate + NADH + H+ (R00703, EC 1.1.1.27). Catalysed by L-lactate dehydrogenase: ldh (T8CH_0431).
- Pyruvate <=> L-Cysteine. L-Cysteine + H2O <=> Hydrogen sulfide + Pyruvate + Ammonia (R00782, EC 4.4.1.13). Catalysed by cysteine-S-conjugate beta-lyase: patB.
- L-Cystine <=> Thiocysteine. L-Cystine + H2O <=> Pyruvate + Ammonia + Thiocysteine (R02408, EC 4.4.1.13). Catalysed by cysteine-S-conjugate beta-lyase: patB.
- L-Cysteate <=> 3-Sulfopyruvate. L-Cysteate + 2-Oxoglutarate <=> 3-Sulfopyruvate + L-Glutamate (R02433, EC 2.6.1.1). Catalysed by aspartate aminotransferase: T8CH_0079, aspB, lysN.
- D-Alanine <=> D-Alanyl-D-alanine. ATP + 2 D-Alanine <=> ADP + Orthophosphate + D-Alanyl-D-alanine (R01150, EC 6.3.2.4). Catalysed by D-alanine-D-alanine ligase: ddl (T8CH_0051).
- Pyruvate <=> Mercaptopyruvate. Mercaptopyruvate + Thioredoxin <=> Hydrogen sulfide + Pyruvate + Thioredoxin disulfide (R03105, EC 2.8.1.2). Catalysed by thiosulfate/3-mercaptopyruvate sulfurtransferase: T8CH_0716, T8CH_1884.
- D-Cysteine <=> Pyruvate. D-Cysteine + H2O <=> Hydrogen sulfide + Ammonia + Pyruvate (R01874, EC 4.4.1.15). Catalysed by D-cysteine desulfhydrase: T8CH_1982.
- 3-Sulfinylpyruvate <=> 3-Sulfino-L-alanine. 3-Sulfino-L-alanine + 2-Oxoglutarate <=> 3-Sulfinylpyruvate + L-Glutamate (R02619, EC 2.6.1.1). Catalysed by aspartate aminotransferase: T8CH_0079, aspB, lysN.
- L-Cysteine + [Enzyme]-cysteine <=> [Enzyme]-S-sulfanylcysteine. [Enzyme]-cysteine + L-Cysteine <=> [Enzyme]-S-sulfanylcysteine + L-Alanine (R07460, EC 2.8.1.7). Catalysed by cysteine desulfurase: iscSB (T8CH_0677), iscSA (T8CH_1317), iscS (T8CH_1540).
- Pyruvate <=> (R)-Lactate. (R)-Lactate + 2 NAD+ + 2 Reduced ferredoxin <=> Pyruvate + 2 NADH + 2 Oxidized ferredoxin (R13049, EC 1.1.1.436). Catalysed by lactate dehydrogenase (NAD+,ferredoxin) subunit LctD: glcD (T8CH_1817); lactate dehydrogenase (NAD+,ferredoxin) subunit LctC: fixB (T8CH_1818); lactate dehydrogenase (NAD+,ferredoxin) subunit LctB: fixA (T8CH_1819), fixA (T8CH_P0001).
